iCre1355_auto (FarukEfe/McMasterU-iGEM-2025-Modelling): Porphyrin and chlorophyll metabolism
Organism: Chlamydomonas reinhardtii
58 reactions and 65 genes.

- Apocytochrome c + Protoheme <-> Cytochrome c in the mitochondria. heme c ligase (mitochondria) (EC 4.4.1.17), encoded by Cre12.g525700.t1.2 or Cre16.g690050.t1.2.
- Chlorophyll a + H2O -> Chlorophyllide a + Phytol in the chloroplast. chlorophyllase (EC 3.1.1.14), encoded by Cre12.g484750.t1.1 or Cre03.g148750.t1.2.
- Chlorophyllide a <-> Pheophorbide a + Magnesium in the chloroplast. chlorophyllide a demetalase, no gene assigned.
- ATP + Protoporphyrin IX + Magnesium + H2O -> ADP + Phosphate + Magnesium protoporphyrin IX + H+ in the chloroplast. Mg-protoporphyrin IX magnesium-lyase (EC 6.6.1.1), encoded by Cre05.g242000.t1.2 and (Cre11.g477625.t1.1 or Cre07.g325500.t1.1) and (Cre06.g306300.t1.2 or Cre12.g510800.t1.2).
- S-Adenosyl-L-methionine + Magnesium protoporphyrin IX <-> S-Adenosyl-L-homocysteine + Magnesium protoporphyrin IX monomethyl ester + H+ in the chloroplast. S-adenosyl-L-methionine:Mg-protoporphyrin IX methyltransferase, encoded by Cre12.g498550.t1.1.
- Magnesium protoporphyrin IX monomethyl ester + NADPH + H+ + O2 -> 13(1)-Hydroxy-magnesium-protoporphyrin IX 13-monomethyl ester + NADP+ + H2O in the chloroplast. Mg-protoporphyrin IX monomethyl ester (oxidative) cyclase I, encoded by Cre12.g510050.t1.2 or Cre07.g346050.t1.2 or Cre07.g346050.t2.1.
- 13(1)-Hydroxy-magnesium-protoporphyrin IX 13-monomethyl ester + NADPH + 2 H+ + O2 -> 13(1)-Oxo-magnesium-protoporphyrin IX 13-monomethyl ester + NADP+ + 2 H2O in the chloroplast. Mg-protoporphyrin IX monomethyl ester (oxidative) cyclase II (EC 1.14.13.81), encoded by Cre12.g510050.t1.2 or Cre07.g346050.t1.2 or Cre07.g346050.t2.1.
- 13(1)-Oxo-magnesium-protoporphyrin IX 13-monomethyl ester + NADPH + O2 -> Divinylprotochlorophyllide a + NADP+ + 2 H2O in the chloroplast. Mg-protoporphyrin IX monomethyl ester (oxidative) cyclase III, encoded by Cre12.g510050.t1.2 or Cre07.g346050.t1.2 or Cre07.g346050.t2.1.
- Divinylprotochlorophyllide a + NADPH + H+ <-> Protochlorophyllide a + NADP+ in the chloroplast. divinylprotochlorophyllide vinyl-reductase, encoded by Cre01.g042800.t1.2.
- Protochlorophyllide a + NADPH + H+ + photon (417 to 472 nm, indigo/blue) -> Chlorophyllide a + NADP+ in the chloroplast. protochlorophyllide oxidoreductase (light-dependent, 450 nm), encoded by Cre01.g015350.t1.1.
- Chlorophyllide a + O2 <-> Chlorophyllide b + H2O in the chloroplast. chlorophyllide a oxidase, encoded by Cre01.g043350.t1.2.
- Chlorophyllide b + NADPH + H+ -> 7(1)-Hydroxychlorophyllide a + NADP+ in the chloroplast. 7(1)-hydroxychlorophyllide-a:NADP+ oxidoreductase, encoded by Cre12.g517700.t1.2 or Cre14.g608800.t1.2.
- Divinyl chlorophyllide a + NADPH + H+ <-> Chlorophyllide a + NADP+ in the chloroplast. divinyl chlorophyllide vinyl-reductase (EC 1.3.1.75), encoded by Cre01.g042800.t1.2.
- Protochlorophyllide a + NADPH + H+ + photon (608 to 666 nm, orange/red) -> Chlorophyllide a + NADP+ in the chloroplast. protochlorophyllide oxidoreductase (light-dependent, 648 nm), encoded by Cre01.g015350.t1.1.
- Protochlorophyllide a + 2 ATP + 2 H2O + Reduced ferredoxin -> Chlorophyllide a + 2 ADP + 2 Phosphate + Oxidized ferredoxin + 2 H+ in the chloroplast. protochlorophyllide reductase (light-independent), encoded by Cre03.g193950.t1.2 and chlB and chlL and chlN. Closed in the default model.
- Divinylprotochlorophyllide a + NADPH + H+ + photon (417 to 472 nm, indigo/blue) -> Divinyl chlorophyllide a + NADP+ in the chloroplast. divinylprotochlorophyllide oxidoreductase (light-dependent, 450 nm), encoded by Cre01.g015350.t1.1.
- Divinylprotochlorophyllide a + NADPH + H+ + photon (608 to 666 nm, orange/red) -> Divinyl chlorophyllide a + NADP+ in the chloroplast. divinylprotochlorophyllide oxidoreductase (light-dependent, 648 nm), encoded by Cre01.g015350.t1.1.
- Pheophorbide a + 3 H+ <-> Pyropheophorbide a + methyl formate in the chloroplast. pheophorbide demethoxycarbonylase, no gene assigned.
- Phytol + CTP -> 2 H+ + Phytyl phosphate + CDP in the chloroplast. Phytol kinase, encoded by Cre09.g396250.t1.2 or Cre06.g262450.t1.1.
- Chlorophyllide a + Geranylgeranyl diphosphate -> geranylgeranyl-Chlorophyllide a + Diphosphate + H+ in the thylakoid Lumen. chlorophyll a synthase (geranylgeranyl) (EC 2.5.1, 2.5.1.62), encoded by Cre06.g294750.t1.2.
- geranylgeranyl-Chlorophyllide a + 3 H+ + 3 NADPH -> Chlorophyll a + 3 NADP+ in the thylakoid Lumen. geranylgeranyl-chlorophyllide a reductase (EC 1.3.1.83), encoded by Cre01.g050950.t1.2.
- Chlorophyll a + H+ <-> Pheophytin a + Magnesium in the thylakoid Lumen. chlorophyll a demetalase, encoded by PSBW.
- Chlorophyll a <-> Chlorophyll a' in the thylakoid Lumen. chlorophyll a epimerase, encoded by Cre10.g420350.t1.2 and Cre12.g486300.t1.2 and Cre12.g560950.t1.2 and Cre17.g724300.t1.2 and Cre02.g082500.t1.1 and Cre03.g165100.t1.2 and Cre09.g412100.t1.2 and Cre05.g238332.t1.1.
- Chlorophyllide a + Phytyl diphosphate -> Chlorophyll a + Diphosphate + H+ in the thylakoid Lumen. chlorophyll a synthase (phytyl) (EC 2.5.1.62), encoded by Cre06.g294750.t1.2.
- Chlorophyllide b + Geranylgeranyl diphosphate -> geranylgeranyl-Chlorophyllide b + Diphosphate + H+ in the thylakoid Lumen. chlorophyll b synthase (geranylgeranyl), encoded by Cre06.g294750.t1.2.
- geranylgeranyl-Chlorophyllide b + 3 H+ + 3 NADPH -> Chlorophyll b + 3 NADP+ in the thylakoid Lumen. geranylgeranyl-chlorophyllide b reductase, encoded by Cre01.g050950.t1.2.
- Chlorophyllide b + Phytyl diphosphate -> Chlorophyll b + Diphosphate + H+ in the thylakoid Lumen. chlorophyll b synthase (phytyl) (EC 2.5.1.62), encoded by Cre06.g294750.t1.2.
- trans,trans-Farnesyl diphosphate + H2O + Protoheme -> Heme O + Diphosphate + H+ in the mitochondria. heme o synthase (mitochondria) (EC 2.5.1.-), encoded by Cre12.g516350.t1.2.
- H2O + Heme O -> 5 H+ + Heme A in the mitochondria. heme a synthase (mitochondria) (EC 1.3), encoded by Cre02.g082700.t1.2.
- 3 H+ + 3 NADPH + 3 O2 + Protoheme -> Biliverdin + Carbon monoxide + Fe2+ + 3 H2O + 3 NADP+ in the cytosol. heme oxygenase (EC 1.14.99.3), encoded by Cre11.g467753.t1.1.
- Coproporphyrinogen I + NADP+ <-> Coproporphyrin I + NADPH + 5 H+ in the chloroplast. coproporphyrinogen I oxidase, no gene assigned.
- Coproporphyrinogen III + 6 NADP+ <-> Coproporphyrin III + 6 NADPH in the chloroplast. coproporphyrinogen III oxidase, no gene assigned.
- L-Glutamate 1-semialdehyde <-> 5-Amino-4-oxopentanoate + H+ in the chloroplast. glutamate-1-semialdehyde aminotransferase (EC 5.4.3.8), encoded by Cre03.g158000.t1.2.
- 2 5-Amino-4-oxopentanoate + H+ -> Porphobilinogen + 2 H2O in the chloroplast. porphobilinogen synthase (EC 4.2.1.24), encoded by Cre02.g091050.t1.2.
- 4 Porphobilinogen + H2O <-> Hydroxymethylbilane + 4 Ammonium in the chloroplast. porphobilinogen deaminase (EC 2.5.1.61, 4.3.1.8), encoded by Cre16.g663900.t1.2 or Cre02.g113850.t1.1.
- Hydroxymethylbilane -> Uroporphyrinogen I + H2O in the chloroplast. uroporphyrinogen I synthase, no gene assigned.
- Uroporphyrinogen I + NADPH <-> Uroporphyrin I + NADP+ + 7 H+ in the chloroplast. uroporphyrinogen I reductase, no gene assigned.
- Uroporphyrinogen I + 4 H+ -> Coproporphyrinogen I + 4 CO2 in the chloroplast. uroporphyrinogen decarboxylase (uroporphyrinogen I) (EC 4.1.1.37), encoded by Cre11.g467700.t1.1 or Cre02.g073700.t1.2 or Cre02.g073700.t2.1 or Cre02.g076300.t1.1.
- Hydroxymethylbilane -> Uroporphyrinogen III + H2O in the chloroplast. uroporphyrinogen III synthase (EC 4.2.1.75), encoded by Cre09.g409100.t1.2.
- Uroporphyrinogen III + NADP+ <-> Uroporphyrin III + 5 H+ + NADPH in the chloroplast. uroporphyrinogen III oxidase, no gene assigned.
- 2 S-Adenosyl-L-methionine + Uroporphyrinogen III -> 2 S-Adenosyl-L-homocysteine + dihydrosirohydrochlorin + 2 H+ in the chloroplast. uroporphyrinogen methyltransferase (EC 2.1.1.107), encoded by Cre09.g396401.t1.1 or Cre12.g538650.t1.1.
- dihydrosirohydrochlorin + NADP+ + H+ <-> Sirohydrochlorin + NADPH in the chloroplast. precorrin 2 dehydrogenase, no gene assigned.
- Fe2+ + Sirohydrochlorin -> Siroheme in the chloroplast. sirohydrochlorin ferrochelatase (EC 4.99.1.4), encoded by Cre04.g214100.t1.2.
- Uroporphyrinogen III + 4 H+ -> Coproporphyrinogen III + 4 CO2 in the chloroplast. uroporphyrinogen decarboxylase (uroporphyrinogen III) (EC 4.1.1.37), encoded by Cre11.g467700.t1.1 or Cre02.g073700.t1.2 or Cre02.g073700.t2.1 or Cre02.g076300.t1.1.
- Coproporphyrinogen III + 2 O2 + 2 H+ -> Protoporphyrinogen IX + 2 CO2 + 2 Hydrogen peroxide in the chloroplast. coproporphyrinogen III oxidase (O2 required) (EC 1.3.3.3), encoded by Cre02.g085450.t1.2 or Cre02.g092600.t1.2.
- Protoporphyrinogen IX + 3 O2 -> Protoporphyrin IX + 3 Hydrogen peroxide in the chloroplast. protoporphyrinogen IX oxidase (EC 1.3.3.4), encoded by Cre09.g396300.t1.2.
- Protoporphyrin IX + Fe2+ -> Protoheme in the chloroplast. ferrochelatase (EC 4.99.1.1), encoded by Cre07.g339750.t1.2 or Cre07.g339750.t2.1.
- Apocytochrome c + Protoheme <-> Cytochrome c in the chloroplast. heme c ligase (chloroplast) (EC 4.4.1.17), encoded by Cre12.g525700.t1.2 or Cre16.g690050.t1.2.
- 3 H+ + 3 NADPH + 3 O2 + Protoheme -> Biliverdin + Carbon monoxide + Fe2+ + 3 H2O + 3 NADP+ in the chloroplast. heme oxygenase, chloroplast, encoded by Cre10.g423500.t1.2.
- Biliverdin + NADPH + H+ -> Bilirubin + NADP+ in the chloroplast. biliverdin reductase (nad(p)h) (EC 1.3.1.24), encoded by Cre06.g300700.t1.1.
- Biliverdin + 2 Reduced ferredoxin -> (2R,3Z)-phycocyanobilin + 2 Oxidized ferredoxin in the chloroplast. (3Z)-phycocyanobilin:ferredoxin oxidoreductase, encoded by Cre13.g587100.t1.2.
- O2 + 4 Fe2+ + 4 H+ -> 4 Fe3+ + 2 H2O in the chloroplast. ferroxidase (EC 1.16.3.1), encoded by Cre12.g531200.t1.1 or Cre09.g393150.t1.2.
- Apoferritin + Fe3+ -> Transferrin[Fe(III)]2 in the chloroplast. apoferritin Fe3-loading reaction (spontaneous), encoded by Cre13.g574500.t1.1 and Cre09.g387800.t1.2.
- Transferrin[Fe(III)]2 + NADH + H+ <-> Transferrin[Fe(II)]2 + NAD+ in the chloroplast. transferrin[Fe(II)]2:NAD+ oxidoreductase (EC 1.16.1.2), encoded by Cre04.g227400.t1.2.
- Transferrin[Fe(II)]2 -> Apotransferrin + Fe2+ in the chloroplast. release of Fe(II) from transferrin, encoded by Cre13.g574500.t1.1 and Cre09.g387800.t1.2.
- Coproporphyrinogen III + 2 S-Adenosyl-L-methionine -> Protoporphyrinogen IX + 2 CO2 + 2 L-Methionine + 2 5'-Deoxyadenosine in the chloroplast. coproporphyrinogen-III:S-adenosyl-L-methionine oxidoreductase(decarboxylating), encoded by Cre03.g171461.t1.1.
- L-Glutamyl-tRNA(Glu) + NADPH + 2 H+ -> L-Glutamate 1-semialdehyde + tRNA(Glu) + NADP+ in the chloroplast. glutamyl-tRNA reductase (EC 1.2.1.70), encoded by Cre07.g342150.t1.2.
- tRNA(Glu) + L-Glutamate + ATP -> L-Glutamyl-tRNA(Glu) + Diphosphate + AMP + H+ in the chloroplast. glutamyl-tRNA synthetase (EC 6.1.1, 6.1.1.17, 6.1.1.24), no gene assigned.

Genes: PSBW, Cre10.g420350.t1.2, Cre12.g486300.t1.2, Cre12.g560950.t1.2, Cre17.g724300.t1.2, Cre02.g082500.t1.1, Cre03.g165100.t1.2, Cre09.g412100.t1.2, Cre05.g238332.t1.1, Cre01.g043350.t1.2, Cre01.g042800.t1.2, Cre03.g158000.t1.2, Cre12.g525700.t1.2, Cre16.g690050.t1.2, Cre12.g498550.t1.1, Cre16.g663900.t1.2, Cre02.g113850.t1.1, Cre04.g227400.t1.2, Cre13.g574500.t1.1, Cre09.g387800.t1.2, Cre06.g300700.t1.1, Cre12.g484750.t1.1, Cre03.g148750.t1.2, Cre06.g294750.t1.2, Cre02.g085450.t1.2, Cre02.g092600.t1.2, Cre01.g015350.t1.1, Cre07.g339750.t1.2, Cre07.g339750.t2.1, Cre12.g531200.t1.1, Cre09.g393150.t1.2, Cre01.g050950.t1.2, Cre07.g342150.t1.2, Cre02.g082700.t1.2, Cre12.g516350.t1.2, Cre11.g467753.t1.1, Cre12.g510050.t1.2, Cre07.g346050.t1.2, Cre07.g346050.t2.1, Cre05.g242000.t1.2, Cre11.g477625.t1.1, Cre07.g325500.t1.1, Cre06.g306300.t1.2, Cre12.g510800.t1.2, Cre03.g193950.t1.2, chlB, chlL, chlN, Cre02.g091050.t1.2, Cre09.g396300.t1.2, Cre04.g214100.t1.2, Cre09.g396401.t1.1, Cre12.g538650.t1.1, Cre09.g409100.t1.2, Cre11.g467700.t1.1, Cre02.g073700.t1.2, Cre02.g073700.t2.1, Cre02.g076300.t1.1, Cre12.g517700.t1.2, Cre14.g608800.t1.2, Cre03.g171461.t1.1, Cre09.g396250.t1.2, Cre06.g262450.t1.1, Cre10.g423500.t1.2, Cre13.g587100.t1.2